Metabolic pathways - Fictibacillus enclensis (part 3 of 6)
KEGG pathway fec01100
Organism: Fictibacillus enclensis (Prokaryotes > Bacteria > Bacilli > Fictibacillus)
Derived from the reference map by orthology, which does not show that the pathway is active here.
Only part of this genome's gene assignments is listed here.

[Proline metabolism (module M00972, complete in this genome)]
4. L-Proline <=> (S)-1-Pyrroline-5-carboxylate. Reaction R01253.

[GDP-Man biosynthesis, Fru-6P => GDP-Man (module M01000, complete in this genome)]
1. D-Fructose 6-phosphate <=> D-Mannose 6-phosphate. D-Mannose 6-phosphate <=> D-Fructose 6-phosphate (R00772, EC 5.3.1.8). Catalysed by mannose-6-phosphate isomerase: manA (QNH15_24725); mannose-1-phosphate guanylyltransferase / mannose-6-phosphate isomerase: QNH15_23830.
2. D-Mannose 6-phosphate <=> D-Mannose 1-phosphate (R01818, EC 5.4.2.8). Catalysed by mannose-1-phosphate guanylyltransferase / phosphomannomutase: QNH15_15315.
3. D-Mannose 1-phosphate <=> GDP-mannose. GTP + D-Mannose 1-phosphate <=> Diphosphate + GDP-mannose (R00885, EC 2.7.7.13). Catalysed by mannose-1-phosphate guanylyltransferase / mannose-6-phosphate isomerase: QNH15_23830; mannose-1-phosphate guanylyltransferase / phosphomannomutase: QNH15_15315.

[Cysteine biosynthesis, serine => cysteine (module M00021, complete in this genome)]
1. L-Serine <=> O-Acetyl-L-serine. L-Serine + Acetyl-CoA <=> O-Acetyl-L-serine + CoA (R00586, EC 2.3.1.30). Catalysed by serine O-acetyltransferase: cysE (QNH15_00595).
2. O-Acetyl-L-serine + Hydrogen sulfide <=> L-Cysteine. O-Acetyl-L-serine + Hydrogen sulfide <=> L-Cysteine + Acetate (R00897, EC 2.5.1.47). Catalysed by cysteine synthase: cysK (QNH15_00400), cysK (QNH15_17860).

[Adenine ribonucleotide biosynthesis, IMP => ADP,ATP (module M00049, complete in this genome)]
1. IMP <=> N6-(1,2-Dicarboxyethyl)-AMP. Reaction R01135.
2. N6-(1,2-Dicarboxyethyl)-AMP <=> AMP. N6-(1,2-Dicarboxyethyl)-AMP <=> Fumarate + AMP (R01083, EC 4.3.2.2). Catalysed by adenylosuccinate lyase: purB.
3. AMP => ADP. Reaction R00127 or R00333.
4. ADP <=> ATP. ATP + NDP <=> ADP + Nucleoside triphosphate (R00331, EC 2.7.4.6). Catalysed by nucleoside-diphosphate kinase: ndk.

[Assimilatory nitrate reduction, nitrate => ammonia (module M00531, complete in this genome)]
1. Nitrate <=> Nitrite. Reaction R00791 or R00794 or R00796 or R00798.
2. Nitrite <=> Ammonia. Ammonia + 3 NAD+ + 2 H2O <=> Nitrite + 3 NADH + 3 H+ (R00787, EC 1.7.1.4). Catalysed by nitrite reductase [NAD(P)H] small subunit: nirD (QNH15_16545); nitrite reductase [NAD(P)H] large subunit: nirB (QNH15_16550). Alternatively: Ammonia + 3 NADP+ + 2 H2O <=> Nitrite + 3 NADPH + 3 H+ (R00789, EC 1.7.1.4). Catalysed by nitrite reductase [NAD(P)H] small subunit: nirD; nitrite reductase [NAD(P)H] large subunit: nirB.

[Phosphate acetyltransferase-acetate kinase pathway, acetyl-CoA => acetate (module M00579, complete in this genome)]
1. Acetyl-CoA <=> Acetyl phosphate. Acetyl-CoA + Orthophosphate <=> CoA + Acetyl phosphate (R00230, EC 2.3.1.8). Catalysed by phosphate acetyltransferase: pta (QNH15_25410).
2. Acetyl phosphate <=> Acetate. ATP + Acetate <=> ADP + Acetyl phosphate (R00315, EC 2.7.2.1). Catalysed by acetate kinase: QNH15_17595.

[Phosphatidylethanolamine (PE) biosynthesis, PA => PS => PE (module M00093, complete in this genome)]
1. Phosphatidate <=> CDP-diacylglycerol. Reaction R01799.
2. CDP-diacylglycerol <=> Phosphatidylserine. CDP-diacylglycerol + L-Serine <=> CMP + Phosphatidylserine (R01800, EC 2.7.8.8). Catalysed by CDP-diacylglycerol---serine O-phosphatidyltransferase: pssA (QNH15_03370), pssA (QNH15_15805).
3. Phosphatidylserine <=> Phosphatidylethanolamine. Phosphatidylserine <=> Phosphatidylethanolamine + CO2 (R02055, EC 4.1.1.65). Catalysed by phosphatidylserine decarboxylase: asd (QNH15_02215).

[GDP-L-Fuc biosynthesis, GDP-Man => GDP-L-Fuc (module M01016, complete in this genome)]
1. GDP-mannose <=> GDP-4-dehydro-6-deoxy-D-mannose. GDP-mannose <=> GDP-4-dehydro-6-deoxy-D-mannose + H2O (R00888, EC 4.2.1.47). Catalysed by GDPmannose 4,6-dehydratase: gmd (QNH15_23890).
2. GDP-4-dehydro-6-deoxy-D-mannose <=> GDP-L-fucose. GDP-L-fucose + NADP+ <=> GDP-4-dehydro-6-deoxy-D-mannose + NADPH + H+ (R05692, EC 1.1.1.271). Catalysed by GDP-L-fucose synthase: QNH15_23895.

[UDP-QuiNAc biosynthesis, UDP-GlcNAc => UDP-QuiNAc (module M01009, complete in this genome)]
1. UDP-N-acetyl-alpha-D-glucosamine <=> UDP-2-acetamido-4-dehydro-2,6-dideoxyglucose. UDP-N-acetyl-alpha-D-glucosamine <=> UDP-2-acetamido-4-dehydro-2,6-dideoxyglucose + H2O (R10266, EC 4.2.1.135). Catalysed by UDP-N-acetylglucosamine 4,6-dehydratase: QNH15_18755.
2. UDP-2-acetamido-4-dehydro-2,6-dideoxyglucose <=> UDP-2-acetamido-2,6-dideoxy-alpha-D-glucose. UDP-2-acetamido-4-dehydro-2,6-dideoxyglucose + NADPH + H+ <=> UDP-2-acetamido-2,6-dideoxy-alpha-D-glucose + NADP+ (R12556, EC 1.1.1.-). Catalysed by UDP-4-keto-6-deoxy-GlcNAc-4-reductase: QNH15_10035.

[Reductive citrate cycle (Arnon-Buchanan cycle) (module M00173, partly present)]
1. Acetyl-CoA <=> Pyruvate. Reaction R01196 (QNH15_11480, QNH15_11485), as in the alternative to steps 1-3 of module M00307.
2. Pyruvate <=> Phosphoenolpyruvate. Reaction R00199 or R00206.
3. Phosphoenolpyruvate <=> Oxaloacetate. Orthophosphate + Oxaloacetate <=> H2O + Phosphoenolpyruvate + CO2 (R00345, EC 4.1.1.31). Catalysed by phosphoenolpyruvate carboxylase: ppc (QNH15_06875).
  Alternative to steps 2-3: Pyruvate <=> Oxaloacetate. ATP + Pyruvate + HCO3- <=> ADP + Orthophosphate + Oxaloacetate (R00344, EC 6.4.1.1). Catalysed by pyruvate carboxylase: pyc (QNH15_10430).
4. Oxaloacetate <=> (S)-Malate. Reaction R00342 (mdh), as in step 7 of module M00011.
5. (S)-Malate <=> Fumarate. Reaction R01082 (QNH15_04150, QNH15_21030, QNH15_21025), as in step 6 of module M00011.
6. Fumarate <=> Succinate. Reaction R02164 (sdhA, sdhB), as in step 5 of module M00011.
7. Succinate <=> Succinyl-CoA. Reaction R00405 (sucD, sucC), as in step 4 of module M00011.
8. Succinyl-CoA <=> 2-Oxoglutarate. Reaction R01197 (QNH15_11480, QNH15_11485), as in the alternative to steps 1-2 of module M00011.
9. 2-Oxoglutarate <=> Isocitrate. Reaction R00267 (icd), as in step 3 of module M00010.
10. Isocitrate <=> cis-Aconitate. Reaction R01900 (acnA), as in step 2 of module M00010.
11. cis-Aconitate <=> Citrate. Reaction R01325 (acnA), as in step 2 of module M00010.
12. Citrate <=> (3S)-Citryl-CoA. Reaction R01322.
13. (3S)-Citryl-CoA <=> Oxaloacetate + Acetyl-CoA. Reaction R00354.

[Tetrahydrofolate biosynthesis, GTP => THF (module M00126, partly present)]
1. GTP <=> Formamidopyrimidine nucleoside triphosphate. Reaction R00428 (folE), as in step 1 of module M00988.
2. Formamidopyrimidine nucleoside triphosphate <=> 2,5-Diaminopyrimidine nucleoside triphosphate. Reaction R05046 (folE), as in step 2 of module M00988.
3. 2,5-Diaminopyrimidine nucleoside triphosphate <=> 2,5-Diamino-6-(5'-triphosphoryl-3',4'-trihydroxy-2'-oxopentyl)-amino-4-oxopyrimidine. Reaction R05048 (folE), as in step 3 of module M00988.
4. 2,5-Diamino-6-(5'-triphosphoryl-3',4'-trihydroxy-2'-oxopentyl)-amino-4-oxopyrimidine <=> 7,8-Dihydroneopterin 3'-triphosphate. Reaction R04639 (folE), as in step 4 of module M00988.
5. 7,8-Dihydroneopterin 3'-triphosphate <=> Dihydroneopterin phosphate. Reaction R04638.
6. Dihydroneopterin phosphate <=> 7,8-Dihydroneopterin. Reaction R04621.
  Alternative to steps 5-6: 7,8-Dihydroneopterin 3'-triphosphate <=> 7,8-Dihydroneopterin. 7,8-Dihydroneopterin 3'-triphosphate + 3 H2O <=> 7,8-Dihydroneopterin + 3 Orthophosphate (R04620, EC 3.1.3.1). Catalysed by alkaline phosphatase: QNH15_08185.
7. 7,8-Dihydroneopterin <=> 6-(Hydroxymethyl)-7,8-dihydropterin. 7,8-Dihydroneopterin <=> Glycolaldehyde + 6-(Hydroxymethyl)-7,8-dihydropterin (R03504, EC 4.1.2.25). Catalysed by 7,8-dihydroneopterin aldolase/epimerase/oxygenase: folB (QNH15_00425).
8. 6-(Hydroxymethyl)-7,8-dihydropterin <=> 6-Hydroxymethyl-7,8-dihydropterin diphosphate. ATP + 6-(Hydroxymethyl)-7,8-dihydropterin <=> AMP + 6-Hydroxymethyl-7,8-dihydropterin diphosphate (R03503, EC 2.7.6.3). Catalysed by 2-amino-4-hydroxy-6-hydroxymethyldihydropteridine diphosphokinase: folK (QNH15_00430).
9. From the product of step 7: 6-(Hydroxymethyl)-7,8-dihydropterin <=> Dihydropteroate. 6-(Hydroxymethyl)-7,8-dihydropterin + 4-Aminobenzoate <=> Dihydropteroate + H2O (R03066, EC 2.5.1.15). Catalysed by dihydropteroate synthase: folP (QNH15_00420).
10. From the product of step 8: 6-Hydroxymethyl-7,8-dihydropterin diphosphate <=> Dihydropteroate. 6-Hydroxymethyl-7,8-dihydropterin diphosphate + 4-Aminobenzoate <=> Diphosphate + Dihydropteroate (R03067, EC 2.5.1.15). Catalysed by dihydropteroate synthase: folP.
11. Dihydropteroate <=> Dihydrofolate. ATP + Dihydropteroate + L-Glutamate <=> ADP + Orthophosphate + Dihydrofolate (R02237, EC 6.3.2.12, 6.3.2.17). Catalysed by dihydrofolate synthase / folylpolyglutamate synthase: QNH15_16970.
12. Dihydrofolate <=> Tetrahydrofolate. Reaction R00936 or R00939.

[Lysine biosynthesis, succinyl-DAP pathway, aspartate => lysine (module M00016, partly present)]
1. L-Aspartate <=> 4-Phospho-L-aspartate. Reaction R00480 (dapG, QNH15_17205), as in step 1 of module M00525.
2. 4-Phospho-L-aspartate <=> L-Aspartate 4-semialdehyde. Reaction R02291 (asd), as in step 2 of module M00525.
3. L-Aspartate 4-semialdehyde <=> (2S,4S)-4-Hydroxy-2,3,4,5-tetrahydrodipicolinate. Reaction R10147 (hpaI, dapA), as in step 3 of module M00525.
4. (2S,4S)-4-Hydroxy-2,3,4,5-tetrahydrodipicolinate <=> 2,3,4,5-Tetrahydrodipicolinate. Reaction R04198 (dapB), as in step 4 of module M00525. Alternatively: Reaction R04199 (dapB), as in step 4 of module M00525.
5. 2,3,4,5-Tetrahydrodipicolinate <=> N-Succinyl-2-L-amino-6-oxoheptanedioate. Reaction R04365.
6. N-Succinyl-2-L-amino-6-oxoheptanedioate <=> N-Succinyl-LL-2,6-diaminoheptanedioate. N-Succinyl-LL-2,6-diaminoheptanedioate + 2-Oxoglutarate <=> N-Succinyl-2-L-amino-6-oxoheptanedioate + L-Glutamate (R04475, EC 2.6.1.17). Catalysed by acetylornithine/N-succinyldiaminopimelate aminotransferase: QNH15_09755.
7. N-Succinyl-LL-2,6-diaminoheptanedioate <=> LL-2,6-Diaminoheptanedioate. N-Succinyl-LL-2,6-diaminoheptanedioate + H2O <=> Succinate + LL-2,6-Diaminoheptanedioate (R02734, EC 3.5.1.18). Catalysed by succinyl-diaminopimelate desuccinylase: pepV (QNH15_17865).
8. LL-2,6-Diaminoheptanedioate <=> meso-2,6-Diaminoheptanedioate. Reaction R02735 (dapF), as in step 8 of module M00525.
9. meso-2,6-Diaminoheptanedioate <=> L-Lysine. Reaction R00451 (lysA), as in step 9 of module M00525.

[Heme biosynthesis, plants and bacteria, glutamate => heme (module M00121, partly present)]
1. L-Glutamate <=> L-Glutamyl-tRNA(Glu). tRNA(Glu) + L-Glutamate + ATP <=> L-Glutamyl-tRNA(Glu) + Diphosphate + AMP (R05578, EC 6.1.1.24). Catalysed by nondiscriminating glutamyl-tRNA synthetase: gltX (QNH15_00590).
2. L-Glutamyl-tRNA(Glu) <=> (S)-4-Amino-5-oxopentanoate. L-Glutamyl-tRNA(Glu) + NADPH + H+ <=> (S)-4-Amino-5-oxopentanoate + tRNA(Glu) + NADP+ (R04109, EC 1.2.1.70). Catalysed by glutamyl-tRNA reductase: hemA (QNH15_17035).
3. (S)-4-Amino-5-oxopentanoate <=> 5-Aminolevulinate. 5-Aminolevulinate <=> (S)-4-Amino-5-oxopentanoate (R02272, EC 5.4.3.8). Catalysed by glutamate-1-semialdehyde 2,1-aminomutase: QNH15_04310, QNH15_07135, hemL (QNH15_17010).
4. 5-Aminolevulinate <=> Porphobilinogen. 2 5-Aminolevulinate <=> Porphobilinogen + 2 H2O (R00036, EC 4.2.1.24). Catalysed by porphobilinogen synthase: hemB (QNH15_17015).
5. Porphobilinogen <=> Hydroxymethylbilane. 4 Porphobilinogen + H2O <=> Hydroxymethylbilane + 4 Ammonia (R00084, EC 2.5.1.61). Catalysed by hydroxymethylbilane synthase: hemC (QNH15_17025).
6. Hydroxymethylbilane <=> Uroporphyrinogen III. Reaction R03165.
7. Uroporphyrinogen III <=> Coproporphyrinogen III. Uroporphyrinogen III <=> Coproporphyrinogen III + 4 CO2 (R03197, EC 4.1.1.37). Catalysed by uroporphyrinogen decarboxylase: hemE (QNH15_05065).
8. Coproporphyrinogen III <=> Protoporphyrinogen IX. Reaction R03220 or R06895.
9. Protoporphyrinogen IX <=> Protoporphyrin. Protoporphyrinogen IX + 3 Oxygen <=> Protoporphyrin + 3 Hydrogen peroxide (R03222, EC 1.3.3.4). Catalysed by protoporphyrinogen/coproporphyrinogen III oxidase: hemY (QNH15_05075).
10. Protoporphyrin <=> Heme. Protoporphyrin + Fe2+ <=> Heme + 2 H+ (R00310, EC 4.98.1.1). Catalysed by protoporphyrin/coproporphyrin ferrochelatase: hemH (QNH15_05070).

[Pimeloyl-ACP biosynthesis, BioC-BioH pathway, malonyl-ACP => pimeloyl-ACP (module M00572, partly present)]
1. Malonyl-[acyl-carrier protein] <=> Malonyl-[acp] methyl ester. Reaction R09543.
2. Malonyl-[acp] methyl ester <=> 3-Ketoglutaryl-[acp] methyl ester. Malonyl-[acp] methyl ester + Malonyl-[acyl-carrier protein] <=> 3-Ketoglutaryl-[acp] methyl ester + CO2 + Acyl-carrier protein (R10115, EC 2.3.1.179). Catalysed by 3-oxoacyl-[acyl-carrier-protein] synthase II: fabF.
3. 3-Ketoglutaryl-[acp] methyl ester <=> 3-Hydroxyglutaryl-[acp] methyl ester. 3-Ketoglutaryl-[acp] methyl ester + NADPH + H+ <=> 3-Hydroxyglutaryl-[acp] methyl ester + NADP+ (R10116, EC 1.1.1.100). Catalysed by 3-oxoacyl-[acyl-carrier protein] reductase: QNH15_23665.
4. 3-Hydroxyglutaryl-[acp] methyl ester <=> Enoylglutaryl-[acp] methyl ester. 3-Hydroxyglutaryl-[acp] methyl ester <=> Enoylglutaryl-[acp] methyl ester + H2O (R10117, EC 4.2.1.59). Catalysed by 3-hydroxyacyl-[acyl-carrier-protein] dehydratase: fabZ.
5. Enoylglutaryl-[acp] methyl ester <=> Glutaryl-[acp] methyl ester. Enoylglutaryl-[acp] methyl ester + NADPH + H+ <=> Glutaryl-[acp] methyl ester + NADP+ (R10118, EC 1.3.1.10). Catalysed by enoyl-[acyl-carrier protein] reductase I: fabI.
6. Glutaryl-[acp] methyl ester <=> 3-Ketopimeloyl-[acp] methyl ester. Glutaryl-[acp] methyl ester + Malonyl-[acyl-carrier protein] <=> 3-Ketopimeloyl-[acp] methyl ester + CO2 + Acyl-carrier protein (R10119, EC 2.3.1.179). Catalysed by 3-oxoacyl-[acyl-carrier-protein] synthase II: fabF.
7. 3-Ketopimeloyl-[acp] methyl ester <=> 3-Hydroxypimeloyl-[acp] methyl ester. 3-Ketopimeloyl-[acp] methyl ester + NADPH + H+ <=> 3-Hydroxypimeloyl-[acp] methyl ester + NADP+ (R10120, EC 1.1.1.100). Catalysed by 3-oxoacyl-[acyl-carrier protein] reductase: QNH15_23665.
8. 3-Hydroxypimeloyl-[acp] methyl ester <=> Enoylpimeloyl-[acp] methyl ester. 3-Hydroxypimeloyl-[acp] methyl ester <=> Enoylpimeloyl-[acp] methyl ester + H2O (R10121, EC 4.2.1.59). Catalysed by 3-hydroxyacyl-[acyl-carrier-protein] dehydratase: fabZ.
9. Enoylpimeloyl-[acp] methyl ester <=> Pimeloyl-[acyl-carrier protein] methyl ester. Enoylpimeloyl-[acp] methyl ester + NADPH + H+ <=> Pimeloyl-[acyl-carrier protein] methyl ester + NADP+ (R10122, EC 1.3.1.10). Catalysed by enoyl-[acyl-carrier protein] reductase I: fabI.
10. Pimeloyl-[acyl-carrier protein] methyl ester <=> Pimeloyl-[acyl-carrier protein]. Reaction R09725.

[Pentose phosphate pathway (Pentose phosphate cycle) (module M00004, partly present)]
1. beta-D-Glucose 6-phosphate <=> D-Glucono-1,5-lactone 6-phosphate. beta-D-Glucose 6-phosphate + NADP+ <=> D-Glucono-1,5-lactone 6-phosphate + NADPH + H+ (R02736, EC 1.1.1.363, 1.1.1.49). Catalysed by glucose-6-phosphate 1-dehydrogenase: zwf (QNH15_12280). Alternatively: beta-D-Glucose 6-phosphate + NAD+ <=> D-Glucono-1,5-lactone 6-phosphate + NADH + H+ (R10907, EC 1.1.1.363). Catalysed by glucose-6-phosphate 1-dehydrogenase: zwf.
2. D-Glucono-1,5-lactone 6-phosphate <=> 6-Phospho-D-gluconate. Reaction R02035.
3. 6-Phospho-D-gluconate <=> D-Ribulose 5-phosphate. 6-Phospho-D-gluconate + NADP+ <=> D-Ribulose 5-phosphate + CO2 + NADPH + H+ (R01528, EC 1.1.1.44). Catalysed by 6-phosphogluconate dehydrogenase: gndA (QNH15_07330), gnd (QNH15_09175), gnd (QNH15_25115). Alternatively: 6-Phospho-D-gluconate + NAD+ <=> D-Ribulose 5-phosphate + CO2 + NADH + H+ (R10221, EC 1.1.1.343). Catalysed by 6-phosphogluconate dehydrogenase: gndA, gnd.
4. D-Ribulose 5-phosphate <=> D-Xylulose 5-phosphate. Reaction R01529 (rpe), as in step 4 of module M00007.
5. From the product of step 3: D-Ribulose 5-phosphate <=> D-Ribose 5-phosphate. Reaction R01056 (rpiA, rpiB), as in step 5 of module M00007.
6. D-Ribose 5-phosphate + D-Xylulose 5-phosphate <=> Sedoheptulose 7-phosphate + D-Glyceraldehyde 3-phosphate. Reaction R01641.
7. Sedoheptulose 7-phosphate + D-Glyceraldehyde 3-phosphate <=> D-Erythrose 4-phosphate + D-Fructose 6-phosphate. Reaction R08575 (fsa), as in step 2 of module M00007.
8. D-Erythrose 4-phosphate + D-Xylulose 5-phosphate <=> D-Fructose 6-phosphate + D-Glyceraldehyde 3-phosphate. Reaction R01067.
9. D-Fructose 6-phosphate <=> alpha-D-Glucose 6-phosphate. Reaction R13199.
10. alpha-D-Glucose 6-phosphate <=> beta-D-Glucose 6-phosphate. Reaction R02739.

[Heme biosynthesis, bacteria, glutamyl-tRNA => coproporphyrin III => heme (module M00926, partly present)]
1. L-Glutamyl-tRNA(Glu) <=> (S)-4-Amino-5-oxopentanoate. Reaction R04109 (hemA), as in step 2 of module M00121.
2. (S)-4-Amino-5-oxopentanoate <=> 5-Aminolevulinate. Reaction R02272 (QNH15_04310, QNH15_07135, hemL), as in step 3 of module M00121.
3. 5-Aminolevulinate <=> Porphobilinogen. Reaction R00036 (hemB), as in step 4 of module M00121.
4. Porphobilinogen <=> Hydroxymethylbilane. Reaction R00084 (hemC), as in step 5 of module M00121.
5. Hydroxymethylbilane <=> Uroporphyrinogen III. Reaction R03165.
6. Uroporphyrinogen III <=> Coproporphyrinogen III. Reaction R03197 (hemE), as in step 7 of module M00121.
7. Coproporphyrinogen III <=> Coproporphyrin III. Coproporphyrinogen III + 3 Oxygen <=> Coproporphyrin III + 3 Hydrogen peroxide (R04178, EC 1.3.3.15). Catalysed by protoporphyrinogen/coproporphyrinogen III oxidase: hemY.
8. Coproporphyrin III <=> Fe-coproporphyrin III. Fe-coproporphyrin III + 2 H+ <=> Coproporphyrin III + Fe2+ (R11329, EC 4.99.1.9). Catalysed by protoporphyrin/coproporphyrin ferrochelatase: hemH.
9. Fe-coproporphyrin III <=> Heme. Reaction R11522.

[Thiamine biosynthesis, prokaryotes, AIR (+ DXP/glycine) => TMP/TPP (module M00895, partly present)]
1. Sulfur-carrier protein <=> Adenylyl-[sulfur-carrier protein]. Reaction R07459.
2. Adenylyl-[sulfur-carrier protein] <=> Thiocarboxy-[sulfur-carrier protein]. [Enzyme]-S-sulfanylcysteine + Adenylyl-[sulfur-carrier protein] + Reduced acceptor <=> AMP + Thiocarboxy-[sulfur-carrier protein] + [Enzyme]-cysteine + Acceptor (R07461, EC 2.8.1.4). Catalysed by tRNA uracil 4-sulfurtransferase: thiI (QNH15_17640).
3. New starting compound: Glycine <=> Iminoglycine. Glycine + Oxygen <=> Iminoglycine + Hydrogen peroxide (R07463, EC 1.4.3.19). Catalysed by glycine oxidase: thiO (QNH15_05695).
4. 1-Deoxy-D-xylulose 5-phosphate + Iminoglycine + Thiocarboxy-[sulfur-carrier protein] <=> 2-[(2R,5Z)-2-Carboxy-4-methylthiazol-5(2H)-ylidene]ethyl phosphate. 1-Deoxy-D-xylulose 5-phosphate + Iminoglycine + Thiocarboxy-[sulfur-carrier protein] <=> 2-[(2R,5Z)-2-Carboxy-4-methylthiazol-5(2H)-ylidene]ethyl phosphate + Sulfur-carrier protein + 2 H2O (R10247, EC 2.8.1.10). Catalysed by thiazole synthase: QNH15_05705.
5. 2-[(2R,5Z)-2-Carboxy-4-methylthiazol-5(2H)-ylidene]ethyl phosphate <=> 2-(2-Carboxy-4-methylthiazol-5-yl)ethyl phosphate. Reaction R09977.
6. New starting compound: Aminoimidazole ribotide <=> 4-Amino-2-methyl-5-(phosphooxymethyl)pyrimidine. Aminoimidazole ribotide + S-Adenosyl-L-methionine <=> 4-Amino-2-methyl-5-(phosphooxymethyl)pyrimidine + 5'-Deoxyadenosine + L-Methionine + Formate + CO (R03472, EC 4.1.99.17). Catalysed by phosphomethylpyrimidine synthase: thiC (QNH15_06300).
7. 4-Amino-2-methyl-5-(phosphooxymethyl)pyrimidine <=> 4-Amino-5-hydroxymethyl-2-methylpyrimidine diphosphate. Reaction R04509 (thiD), as in step 3 of module M00899.
8. 4-Amino-5-hydroxymethyl-2-methylpyrimidine diphosphate + 2-(2-Carboxy-4-methylthiazol-5-yl)ethyl phosphate <=> Thiamin monophosphate. 4-Amino-5-hydroxymethyl-2-methylpyrimidine diphosphate + 2-(2-Carboxy-4-methylthiazol-5-yl)ethyl phosphate <=> Thiamin monophosphate + Diphosphate + CO2 (R10712, EC 2.5.1.3). Catalysed by thiamine-phosphate pyrophosphorylase: thiE.
9. Thiamin monophosphate <=> Thiamin diphosphate. ATP + Thiamin monophosphate <=> ADP + Thiamin diphosphate (R00617, EC 2.7.4.16). Catalysed by thiamine-monophosphate kinase: thiL (QNH15_01400).

[Methylcitrate cycle (module M00982, partly present)]
1. Oxaloacetate + Propanoyl-CoA <=> 2-Methylcitrate. 2-Methylcitrate + CoA <=> Propanoyl-CoA + Oxaloacetate + H2O (R00931, EC 2.3.3.5). Catalysed by 2-methylcitrate synthase: citZ.
2. 2-Methylcitrate <=> 2-Methyl-trans-aconitate. Reaction R11263.
3. 2-Methyl-trans-aconitate <=> (Z)-But-2-ene-1,2,3-tricarboxylate. Reaction R11264.
4. (Z)-But-2-ene-1,2,3-tricarboxylate <=> (2S,3R)-3-Hydroxybutane-1,2,3-tricarboxylate. (2S,3R)-3-Hydroxybutane-1,2,3-tricarboxylate <=> (Z)-But-2-ene-1,2,3-tricarboxylate + H2O (R04425, EC 4.2.1.99). Catalysed by aconitate hydratase A / 2-methylisocitrate dehydratase: acnA.
5. (2S,3R)-3-Hydroxybutane-1,2,3-tricarboxylate <=> Succinate. (2S,3R)-3-Hydroxybutane-1,2,3-tricarboxylate <=> Pyruvate + Succinate (R00409, EC 4.1.3.30). Catalysed by isocitrate/methylisocitrate lyase: aceA.
6. Succinate <=> Fumarate. Reaction R02164 (sdhA, sdhB), as in step 5 of module M00011.
7. Fumarate <=> (S)-Malate. Reaction R01082 (QNH15_04150, QNH15_21030, QNH15_21025), as in step 6 of module M00011.
8. (S)-Malate <=> Oxaloacetate. Reaction R00342 (mdh), as in step 7 of module M00011. Alternatively: Reaction R00361 (QNH15_02845), as in step 7 of module M00011.

[NAD biosynthesis, aspartate => quinolinate => NAD (module M00115, partly present)]
1. L-Aspartate <=> Iminoaspartate. L-Aspartate + Oxygen <=> Iminoaspartate + Hydrogen peroxide (R00481, EC 1.4.3.16). Catalysed by L-aspartate oxidase: nadB (QNH15_16865). Alternatively: L-Aspartate + NAD+ <=> Iminoaspartate + NADH + H+ (R07410, EC 1.4.1.21). Catalysed by aspartate dehydrogenase: nadX (QNH15_07445). Alternatively: L-Aspartate + NADP+ <=> Iminoaspartate + NADPH + H+ (R07407, EC 1.4.1.21). Catalysed by aspartate dehydrogenase: nadX.
2. Iminoaspartate <=> Quinolinate. Quinolinate + 2 H2O + Orthophosphate <=> Iminoaspartate + Glycerone phosphate (R04292, EC 2.5.1.72). Catalysed by quinolinate synthase: nadA (QNH15_16855).
3. Quinolinate <=> Nicotinate D-ribonucleotide. Nicotinate D-ribonucleotide + Diphosphate + CO2 <=> Quinolinate + 5-Phospho-alpha-D-ribose 1-diphosphate (R03348, EC 2.4.2.19). Catalysed by nicotinate-nucleotide pyrophosphorylase (carboxylating): nadC (QNH15_16860).
4. Nicotinate D-ribonucleotide <=> Deamino-NAD+. Reaction R03005.
5. Deamino-NAD+ <=> NAD+. ATP + Deamino-NAD+ + Ammonia <=> AMP + Diphosphate + NAD+ (R00189, EC 6.3.1.5). Catalysed by NAD+ synthase: nadE (QNH15_12540).

[Methionine biosynthesis, aspartate => homoserine => methionine (module M00017, partly present)]
1. L-Aspartate <=> 4-Phospho-L-aspartate. Reaction R00480 (dapG, QNH15_17205), as in step 1 of module M00525.
2. 4-Phospho-L-aspartate <=> L-Aspartate 4-semialdehyde. Reaction R02291 (asd), as in step 2 of module M00525.
3. L-Aspartate 4-semialdehyde <=> L-Homoserine. Reaction R01773 or R01775.
4. L-Homoserine <=> O-Succinyl-L-homoserine. Reaction R01777.
5. O-Succinyl-L-homoserine <=> L-Cystathionine. Reaction R03260.
6. From the product of step 3: L-Homoserine <=> O-Phospho-L-homoserine. ATP + L-Homoserine <=> ADP + O-Phospho-L-homoserine (R01771, EC 2.7.1.39). Catalysed by homoserine kinase: thrB (QNH15_19240).
7. O-Phospho-L-homoserine <=> L-Cystathionine. Reaction R13363.
8. L-Cystathionine <=> L-Homocysteine. L-Cystathionine + H2O <=> L-Homocysteine + Ammonia + Pyruvate (R01286, EC 4.4.1.13). Catalysed by cysteine-S-conjugate beta-lyase: metC (QNH15_16500); cysteine-S-conjugate beta-lyase: QNH15_12850.
9. L-Homocysteine <=> L-Methionine. 5-Methyltetrahydrofolate + L-Homocysteine <=> Tetrahydrofolate + L-Methionine (R00946, EC 2.1.1.13). Catalysed by 5-methyltetrahydrofolate--homocysteine methyltransferase: metH (QNH15_03880).

[Cobalamin biosynthesis, cobyrinate a,c-diamide => cobalamin (module M00122, partly present)]
1. Cob(II)yrinate a,c diamide <=> Adenosyl cobyrinate a,c diamide. 2 ATP + 2 Cob(II)yrinate a,c diamide + [Reduced NADPH---hemoprotein reductase] <=> 2 Triphosphate + 2 Adenosyl cobyrinate a,c diamide + [Oxidized NADPH---hemoprotein reductase] (R12184, EC 2.5.1.17). Catalysed by cob(I)alamin adenosyltransferase: cobO (QNH15_07660).
2. Adenosyl cobyrinate a,c diamide <=> Adenosyl cobyrinate hexaamide. Reaction R05225.
3. Adenosyl cobyrinate hexaamide <=> Adenosyl cobinamide. ATP + Adenosyl cobyrinate hexaamide + (R)-1-Aminopropan-2-ol <=> ADP + Orthophosphate + Adenosyl cobinamide (R07302, EC 6.3.1.10). Catalysed by adenosylcobinamide-phosphate synthase: cbiB (QNH15_21000).
4. Adenosyl cobinamide <=> Adenosyl cobinamide phosphate. Reaction R05221 or R06558.
  Alternative to steps 3-4: Adenosyl cobyrinate hexaamide <=> Adenosyl cobinamide phosphate. Adenosyl cobyrinate hexaamide + D-1-Aminopropan-2-ol O-phosphate + ATP <=> Adenosyl cobinamide phosphate + ADP + Orthophosphate (R06529, EC 6.3.1.10). Catalysed by adenosylcobinamide-phosphate synthase: cbiB.
5. Adenosyl cobinamide phosphate <=> Adenosine-GDP-cobinamide. Reaction R05222.
6. New starting compound: Dimethylbenzimidazole <=> N1-(5-Phospho-alpha-D-ribosyl)-5,6-dimethylbenzimidazole. Nicotinate D-ribonucleotide + Dimethylbenzimidazole <=> Nicotinate + N1-(5-Phospho-alpha-D-ribosyl)-5,6-dimethylbenzimidazole + H+ (R04148, EC 2.4.2.21). Catalysed by nicotinate-nucleotide--dimethylbenzimidazole phosphoribosyltransferase: cobT (QNH15_04720).
7. N1-(5-Phospho-alpha-D-ribosyl)-5,6-dimethylbenzimidazole <=> alpha-Ribazole. Reaction R04594.
8. Adenosine-GDP-cobinamide + alpha-Ribazole <=> Cobamide coenzyme. Cobamide coenzyme + GMP <=> Adenosine-GDP-cobinamide + alpha-Ribazole (R05223, EC 2.7.8.26). Catalysed by adenosylcobinamide-GDP ribazoletransferase: cobS (QNH15_20985).

[NAD biosynthesis, tryptophan => quinolinate => NAD (module M00912, partly present)]
1. L-Tryptophan <=> L-Formylkynurenine. L-Tryptophan + Oxygen <=> L-Formylkynurenine (R00678, EC 1.13.11.11). Catalysed by tryptophan 2,3-dioxygenase: kynA (QNH15_22255).
2. L-Formylkynurenine <=> L-Kynurenine. L-Formylkynurenine + H2O <=> Formate + L-Kynurenine (R01959, EC 3.5.1.9). Catalysed by arylformamidase: kynB (QNH15_19020).
3. L-Kynurenine <=> 3-Hydroxy-L-kynurenine. Reaction R01960.
4. 3-Hydroxy-L-kynurenine <=> 3-Hydroxyanthranilate. 3-Hydroxy-L-kynurenine + H2O <=> 3-Hydroxyanthranilate + L-Alanine (R02668, EC 3.7.1.3). Catalysed by kynureninase: kynU (QNH15_19025).
5. 3-Hydroxyanthranilate <=> 2-Amino-3-carboxymuconate semialdehyde. Reaction R02665.
6. 2-Amino-3-carboxymuconate semialdehyde <=> Quinolinate. Quinolinate + H2O <=> 2-Amino-3-carboxymuconate semialdehyde (R04293). Non-enzymatic.
7. Quinolinate <=> Nicotinate D-ribonucleotide. Reaction R03348 (nadC), as in step 3 of module M00115.
8. Nicotinate D-ribonucleotide <=> Deamino-NAD+. Reaction R03005.
9. Deamino-NAD+ <=> NAD+. Reaction R00189 (nadE), as in step 5 of module M00115.

[Menaquinone biosynthesis, futalosine pathway (module M00930, partly present)]
1. Chorismate <=> 3-[(1-Carboxyvinyl)oxy]benzoate. Chorismate <=> 3-[(1-Carboxyvinyl)oxy]benzoate + H2O (R10666, EC 4.2.1.151). Catalysed by chorismate dehydratase: QNH15_14355.
2. 3-[(1-Carboxyvinyl)oxy]benzoate <=> 6-Amino-6-deoxyfutalosine. S-Adenosyl-L-methionine + 3-[(1-Carboxyvinyl)oxy]benzoate + H2O <=> 6-Amino-6-deoxyfutalosine + L-Methionine + HCO3- (R10667, EC 2.5.1.120). Catalysed by aminodeoxyfutalosine synthase: mqnE (QNH15_19205).
3. 6-Amino-6-deoxyfutalosine <=> Futalosine. Reaction R10695.
4. Futalosine <=> Dehypoxanthine futalosine. Futalosine + H2O <=> Dehypoxanthine futalosine + Hypoxanthine (R08587, EC 3.2.2.26). Catalysed by futalosine hydrolase: QNH15_08170.
5. Dehypoxanthine futalosine <=> Cyclic dehypoxanthine futalosine. Dehypoxanthine futalosine + S-Adenosyl-L-methionine <=> Cyclic dehypoxanthine futalosine + 5'-Deoxyadenosine + L-Methionine (R08588, EC 1.21.98.1). Catalysed by cyclic dehypoxanthinyl futalosine synthase: mqnC (QNH15_17365).
6. Cyclic dehypoxanthine futalosine <=> 1,4-Dihydroxy-6-naphthoate. Cyclic dehypoxanthine futalosine <=> 1,4-Dihydroxy-6-naphthoate + Glycerone (R08589, EC 4.1.99.29). Catalysed by 5,8-dihydroxy-2-naphthoate synthase: QNH15_08175.

[Deoxyribonucleotide biosynthesis, ADP/GDP/CDP/UDP => dATP/dGTP/dCTP/dUTP (module M00053, partly present)]
1. ADP <=> dADP. Reaction R02017.
2. dADP <=> dATP. ATP + dADP <=> ADP + dATP (R01137, EC 2.7.4.6). Catalysed by nucleoside-diphosphate kinase: ndk.
3. New starting compound: GDP <=> dGDP. Reaction R02019.
4. dGDP <=> dGTP. ATP + dGDP <=> ADP + dGTP (R01857, EC 2.7.4.6). Catalysed by nucleoside-diphosphate kinase: ndk.
5. New starting compound: CDP <=> dCDP. Reaction R02024.
6. dCDP <=> dCTP. ATP + dCDP <=> ADP + dCTP (R02326, EC 2.7.4.6). Catalysed by nucleoside-diphosphate kinase: ndk.
7. New starting compound: UDP <=> dUDP. Reaction R02018.
8. dUDP <=> dUTP. ATP + dUDP <=> ADP + dUTP (R02331, EC 2.7.4.6). Catalysed by nucleoside-diphosphate kinase: ndk.

[Ornithine-ammonia cycle (module M00978, partly present)]
1. Ammonia <=> L-Glutamine. ATP + L-Glutamate + Ammonia <=> ADP + Orthophosphate + L-Glutamine (R00253, EC 6.3.1.2). Catalysed by glutamine synthetase: glnA (QNH15_11565).
2. L-Glutamine <=> Carbamoyl phosphate. 2 ATP + L-Glutamine + HCO3- + H2O <=> 2 ADP + Orthophosphate + L-Glutamate + Carbamoyl phosphate (R00575, EC 6.3.5.5). Catalysed by carbamoyl-phosphate synthase small subunit: QNH15_10785.
3. Carbamoyl phosphate <=> L-Citrulline. Carbamoyl phosphate + L-Ornithine <=> Orthophosphate + L-Citrulline (R01398, EC 2.1.3.3). Catalysed by ornithine carbamoyltransferase: argF (QNH15_09770).
4. L-Citrulline <=> N-(L-Arginino)succinate. Reaction R01954.
5. N-(L-Arginino)succinate <=> L-Arginine. N-(L-Arginino)succinate <=> Fumarate + L-Arginine (R01086, EC 4.3.2.1). Catalysed by argininosuccinate lyase: argH (QNH15_17570), argH (QNH15_24625).
6. L-Arginine <=> CO2 + Ammonia. Reaction R13308.

[Pyrimidine ribonucleotide biosynthesis, UMP => UDP/UTP,CDP/CTP (module M00052, partly present)]
1. UMP <=> UDP. ATP + UMP <=> ADP + UDP (R00158, EC 2.7.4.22). Catalysed by uridylate kinase: pyrH (QNH15_11245).
2. UDP <=> UTP. ATP + UDP <=> ADP + UTP (R00156, EC 2.7.4.6). Catalysed by nucleoside-diphosphate kinase: ndk.
3. UTP <=> CTP. Reaction R00571 or R00573.
4. CTP <=> CDP. ATP + CDP <=> ADP + CTP (R00570, EC 2.7.4.6). Catalysed by nucleoside-diphosphate kinase: ndk.

[Homoprotocatechuate degradation, homoprotocatechuate => 2-oxohept-3-enedioate (module M00533, partly present)]
1. 3,4-Dihydroxyphenylacetate <=> 2-Hydroxy-5-carboxymethylmuconate semialdehyde. Reaction R03303.
2. 2-Hydroxy-5-carboxymethylmuconate semialdehyde <=> 5-Carboxymethyl-2-hydroxymuconate. 2-Hydroxy-5-carboxymethylmuconate semialdehyde + NAD+ + H2O <=> 5-Carboxymethyl-2-hydroxymuconate + NADH + H+ (R04418, EC 1.2.1.60). Catalysed by 5-carboxymethyl-2-hydroxymuconic-semialdehyde dehydrogenase: hpaE (QNH15_09400).
